# Microbial metabolism in diverse environments - Oryzias melastigma (Indian medaka) (part 2 of 2)
KEGG pathway oml01120
Organism: Oryzias melastigma (Indian medaka) (Eukaryotes > Animals > Fishes > other Teleostei)
Genes are placed on KEGG's reference pathway by orthology. The organism may not use every step.

[Further reactions]
* L-Glutamate <=> 4-Aminobutanoate. L-Glutamate <=> 4-Aminobutanoate + CO2 (R00261, EC 4.1.1.15). Catalysed by glutamate decarboxylase: 112147367, gad2 (112151405), 112154716.
* 4-Aminobutanoate <=> Succinate semialdehyde. 4-Aminobutanoate + 2-Oxoglutarate <=> Succinate semialdehyde + L-Glutamate (R01648, EC 2.6.1.19). Catalysed by 4-aminobutyrate aminotransferase / (S)-3-amino-2-methylpropionate transaminase: abat (112146182).
* L-Glutamate <=> L-Glutamyl-tRNA(Glu). tRNA(Glu) + L-Glutamate + ATP <=> L-Glutamyl-tRNA(Glu) + Diphosphate + AMP (R05578, EC 6.1.1.17). Catalysed by glutamyl-tRNA synthetase: ears2 (112137548); bifunctional glutamyl/prolyl-tRNA synthetase: eprs1 (112161148).
* 5-Aminolevulinate <=> Porphobilinogen. 2 5-Aminolevulinate <=> Porphobilinogen + 2 H2O (R00036, EC 4.2.1.24). Catalysed by porphobilinogen synthase: alad (112136142).
* Porphobilinogen <=> Hydroxymethylbilane. 4 Porphobilinogen + H2O <=> Hydroxymethylbilane + 4 Ammonia (R00084, EC 2.5.1.61). Catalysed by hydroxymethylbilane synthase: 112138452.
* Hydroxymethylbilane <=> Uroporphyrinogen III. Hydroxymethylbilane <=> Uroporphyrinogen III + H2O (R03165, EC 4.2.1.75). Catalysed by uroporphyrinogen-III synthase: uros (112154419).
* Isocitrate <=> 2-Oxoglutarate. Isocitrate + NAD+ <=> 2-Oxoglutarate + CO2 + NADH + H+ (R00709, EC 1.1.1.41). Catalysed by isocitrate dehydrogenase (NAD+): idh3b (112145365), idh3g (112158665), 112159856, idh3a (112160487).
* 3-Phospho-D-glycerate <=> 3-Phosphonooxypyruvate. 3-Phospho-D-glycerate + NAD+ <=> 3-Phosphonooxypyruvate + NADH + H+ (R01513, EC 1.1.1.95). Catalysed by D-3-phosphoglycerate dehydrogenase / 2-oxoglutarate reductase: phgdh (112154718).
* D-Ribose 5-phosphate <=> 5-Phospho-alpha-D-ribose 1-diphosphate. ATP + D-Ribose 5-phosphate <=> AMP + 5-Phospho-alpha-D-ribose 1-diphosphate (R01049, EC 2.7.6.1). Catalysed by ribose-phosphate pyrophosphokinase: prps1b (112153379), 112160154.
* L-Pipecolate <=> (S)-2,3,4,5-Tetrahydropyridine-2-carboxylate. L-Pipecolate + Oxygen <=> (S)-2,3,4,5-Tetrahydropyridine-2-carboxylate + Hydrogen peroxide (R02204, EC 1.5.3.7). Catalysed by sarcosine oxidase / L-pipecolate oxidase: pipox (112142081).
* L-2-Aminoadipate 6-semialdehyde <=> L-2-Aminoadipate. L-2-Aminoadipate 6-semialdehyde + NAD+ + H2O <=> L-2-Aminoadipate + NADH + H+ (R03102, EC 1.2.1.31). Catalysed by aldehyde dehydrogenase family 7 member A1: aldh7a1.
* L-2-Aminoadipate 6-semialdehyde <=> L-2-Aminoadipate. L-2-Aminoadipate 6-semialdehyde + NADP+ + H2O <=> L-2-Aminoadipate + NADPH + H+ (R03103, EC 1.2.1.31). Catalysed by aldehyde dehydrogenase family 7 member A1: aldh7a1.
* L-Serine <=> 5,10-Methylenetetrahydromethanopterin. L-Serine + 5,6,7,8-Tetrahydromethanopterin <=> 5,10-Methylenetetrahydromethanopterin + Glycine + H2O (R09099, EC 2.1.2.1). Catalysed by glycine hydroxymethyltransferase: shmt2, shmt1, 112159621.
* 2-Phospho-D-glycerate <=> 3-Phospho-D-glycerate (R01518, EC 5.4.2.11). Catalysed by 2,3-bisphosphoglycerate-dependent phosphoglycerate mutase: pgam1b (112161758), pgam2 (112162801); bisphosphoglycerate/phosphoglycerate mutase: bpgm (112152318).
* alpha-D-Glucose 6-phosphate <=> beta-D-Fructose 6-phosphate (R02740, EC 5.3.1.9). Catalysed by glucose-6-phosphate isomerase: gpia, gpib.
* Homogentisate <=> 4-Maleylacetoacetate. Homogentisate + Oxygen <=> 4-Maleylacetoacetate (R02519, EC 1.13.11.5). Catalysed by homogentisate 1,2-dioxygenase: hgd (112151230).
* 4-Maleylacetoacetate <=> 4-Fumarylacetoacetate (R03181, EC 5.2.1.2). Catalysed by maleylacetoacetate isomerase: gstz1 (112150095).
* 3-Fumarylpyruvate <=> Fumarate + Pyruvate. 3-Fumarylpyruvate + H2O <=> Fumarate + Pyruvate (R01085, EC 3.7.1.5). Catalysed by acylpyruvate hydrolase: fahd1 (118599061).
* Gentisate aldehyde <=> 2,5-Dihydroxybenzoate. 2,5-Dihydroxybenzoate + Hydrogen peroxide <=> Gentisate aldehyde + Oxygen + H2O (R02657, EC 1.2.3.1). Catalysed by aldehyde oxidase: aox6 (112156643).
* S-(Hydroxymethyl)glutathione <=> S-Formylglutathione. S-(Hydroxymethyl)glutathione + NAD+ <=> S-Formylglutathione + NADH + H+ (R06983, EC 1.1.1.284). Catalysed by S-(hydroxymethyl)glutathione dehydrogenase / alcohol dehydrogenase: 112141459, 112145284, 112145293, 112145298, 112145309, 112151518.
* S-Formylglutathione <=> Formate. S-Formylglutathione + H2O <=> Formate + Glutathione (R00527, EC 3.1.2.12). Catalysed by S-formylglutathione hydrolase: esd (112154865).
* 5-Methyltetrahydrofolate <=> 5,10-Methylenetetrahydrofolate. 5-Methyltetrahydrofolate + NADP+ <=> 5,10-Methylenetetrahydrofolate + NADPH + H+ (R01224, EC 1.5.1.53). Catalysed by methylenetetrahydrofolate reductase (NADPH): mthfr (112140866).
* D-Gluconic acid <=> 6-Phospho-D-gluconate. ATP + D-Gluconic acid <=> ADP + 6-Phospho-D-gluconate (R01737, EC 2.7.1.12). Catalysed by gluconokinase: 112148892.
* Xanthine <=> Urate. Xanthine + NAD+ + H2O <=> Urate + NADH + H+ (R02103, EC 1.17.1.4). Catalysed by xanthine dehydrogenase/oxidase: xdh (112156738).
* Urate <=> 5-Hydroxyisourate. Urate + Oxygen + H2O <=> 5-Hydroxyisourate + Hydrogen peroxide (R02106, EC 1.7.3.3). Catalysed by urate oxidase: uox (112150775).
* 5-Hydroxyisourate <=> 5-Hydroxy-2-oxo-4-ureido-2,5-dihydro-1H-imidazole-5-carboxylate. 5-Hydroxyisourate + H2O <=> 5-Hydroxy-2-oxo-4-ureido-2,5-dihydro-1H-imidazole-5-carboxylate (R06601, EC 3.5.2.17). Catalysed by 5-hydroxyisourate hydrolase: urahb (112152852), uraha (112160704).
* (S)-Allantoin <=> Allantoate. (S)-Allantoin + H2O <=> Allantoate (R02425, EC 3.5.2.5). Catalysed by allantoinase: zgc:103559 (112137039).
* Allantoate <=> (S)-Ureidoglycolate + Urea. Allantoate + H2O <=> (S)-Ureidoglycolate + Urea (R02422, EC 3.5.3.4). Catalysed by allantoicase: allc (112138377).
* Ammonia <=> L-Glutamine. ATP + L-Glutamate + Ammonia <=> ADP + Orthophosphate + L-Glutamine (R00253, EC 6.3.1.2). Catalysed by glutamine synthetase: glulc (112136193), 112138574, glula (112147287).
* 1,3,7-Trimethyluric acid <=> 3,6,8-Trimethylallantoin. 1,3,7-Trimethyluric acid + Oxygen + 2 H2O <=> 3,6,8-Trimethylallantoin + CO2 + Hydrogen peroxide (R07981, EC 1.7.3.3). Catalysed by urate oxidase: uox.
* 3'-Phosphoadenylyl sulfate <=> Adenylyl sulfate. 3'-Phosphoadenylyl sulfate + H2O <=> Adenylyl sulfate + Orthophosphate (R00508, EC 3.1.3.7). Catalysed by 3'(2'), 5'-bisphosphate nucleotidase: bpnt1 (112157716); Golgi-resident PAP phosphatase: bpnt2 (112147134).
* Sulfite <=> Sulfate. Sulfite + Oxygen + H2O <=> Sulfate + Hydrogen peroxide (R00533, EC 1.8.3.1). Catalysed by sulfite oxidase: suox (112144893).
* Hydrogen sulfide <=> S-Sulfanylglutathione. Hydrogen sulfide + Glutathione + Quinone <=> S-Sulfanylglutathione + Hydroquinone (R11929, EC 1.8.5.8). Catalysed by eukaryotic sulfide quinone oxidoreductase: sqor (112152270).
* S-Sulfanylglutathione <=> Sulfite. S-Sulfanylglutathione + Oxygen + H2O <=> Glutathione + Sulfite (R08678, EC 1.13.11.18). Catalysed by sulfur dioxygenase: ethe1 (112144074).
* Methanethiol <=> Hydrogen sulfide. Methanethiol + Oxygen + H2O <=> Hydrogen sulfide + Formaldehyde + Hydrogen peroxide (R01851, EC 1.8.3.4). Catalysed by methanethiol oxidase: selenbp1 (112136595).
* Thiosulfate <=> Sulfite. Thiosulfate + Cyanide ion <=> Sulfite + Thiocyanate (R01931, EC 2.8.1.1). Catalysed by thiosulfate/3-mercaptopyruvate sulfurtransferase: 112137130, 112146660, 112146661.
* Carbamoyl phosphate <=> Ammonia + CO2. 2 ATP + Ammonia + CO2 + H2O <=> 2 ADP + Orthophosphate + Carbamoyl phosphate (R00149, EC 6.3.4.16). Catalysed by carbamoyl-phosphate synthase (ammonia): cps1 (112155538).
* D-Glucose 1-phosphate <=> UDP-glucose. UTP + D-Glucose 1-phosphate <=> Diphosphate + UDP-glucose (R00289, EC 2.7.7.9). Catalysed by UTP--glucose-1-phosphate uridylyltransferase: 112157008, ugp2b (112162051).
* UDP-glucose <=> UDP-glucuronate. UDP-glucose + H2O + 2 NAD+ <=> UDP-glucuronate + 2 NADH + 2 H+ (R00286, EC 1.1.1.22). Catalysed by UDPglucose 6-dehydrogenase: ugdh (112157439).
* O-Phospho-L-serine <=> L-Serine. O-Phospho-L-serine + H2O <=> L-Serine + Orthophosphate (R00582, EC 3.1.3.3). Catalysed by phosphoserine phosphatase: psph (112149654).
* Ethanol <=> Acetaldehyde. Ethanol + NADP+ <=> Acetaldehyde + NADPH + H+ (R00746, EC 1.1.1.2). Catalysed by alcohol dehydrogenase (NADP+): akr1a1a (112148243), akr1a1b (112150478).
* Ethanol <=> Acetaldehyde. Ethanol + NAD+ <=> Acetaldehyde + NADH + H+ (R00754, EC 1.1.1.1). Catalysed by S-(hydroxymethyl)glutathione dehydrogenase / alcohol dehydrogenase: 112141459, 112145284, 112145293, 112145298, 112145309, 112151518.
* D-Fructose <=> D-Fructose 1-phosphate. ATP + D-Fructose <=> ADP + D-Fructose 1-phosphate (R00866, EC 2.7.1.3). Catalysed by ketohexokinase: khk (112144984).
* D-Fructose 1-phosphate <=> Glycerone phosphate. D-Fructose 1-phosphate <=> Glycerone phosphate + D-Glyceraldehyde (R02568, EC 4.1.2.13). Catalysed by fructose-bisphosphate aldolase, class I: aldocb, aldoca, aldob, aldoab.
* alpha-D-Glucose <=> beta-D-Glucose (R01602, EC 5.1.3.3). Catalysed by aldose 1-epimerase: galm (112161361).
* D-Glucono-1,5-lactone <=> D-Gluconic acid. D-Glucono-1,5-lactone + H2O <=> D-Gluconic acid (R01519, EC 3.1.1.17). Catalysed by gluconolactonase: rgn (112142203).
* beta-D-Glucose <=> beta-D-Glucose 6-phosphate. ATP + beta-D-Glucose <=> ADP + beta-D-Glucose 6-phosphate (R01600, EC 2.7.1.1, 2.7.1.2). Catalysed by hexokinase: 112141117, hk2 (112148289), 112157010, 112160408, 112160409; glucokinase: gck (112148443).
* beta-D-Glucose <=> beta-D-Glucose 6-phosphate. beta-D-Glucose + ADP <=> beta-D-Glucose 6-phosphate + AMP (R09086, EC 2.7.1.147). Catalysed by ADP-dependent glucokinase: adpgk (112141254), adpgk2 (112160421).
* alpha-D-Glucose <=> alpha-D-Glucose 6-phosphate. ATP + alpha-D-Glucose <=> ADP + alpha-D-Glucose 6-phosphate (R01786, EC 2.7.1.1, 2.7.1.2). Catalysed by hexokinase: 112141117, hk2, 112157010, 112160408, 112160409; glucokinase: gck.
* alpha-D-Glucose <=> alpha-D-Glucose 6-phosphate. alpha-D-Glucose + ADP <=> alpha-D-Glucose 6-phosphate + AMP (R09085, EC 2.7.1.147). Catalysed by ADP-dependent glucokinase: adpgk, adpgk2.
* D-Glucose 1-phosphate <=> alpha-D-Glucose 6-phosphate (R00959, EC 5.4.2.2). Catalysed by phosphoglucomutase: 112147215, pgm1 (112150512); phosphoglucomutase / phosphopentomutase: pgm2 (112157016).
* Butanoyl-CoA <=> Crotonoyl-CoA. Butanoyl-CoA + FAD <=> FADH2 + Crotonoyl-CoA (R01175, EC 1.3.8.1). Catalysed by butyryl-CoA dehydrogenase: acads (112163007).
* Benzoyl phosphate <=> Benzoate. Benzoyl phosphate + H2O <=> Benzoate + Orthophosphate (R01421, EC 3.6.1.7). Catalysed by acylphosphatase: acyp1 (112142362), 112161791.
* D-Glucuronate <=> D-Glucuronate 1-phosphate. ATP + D-Glucuronate <=> ADP + D-Glucuronate 1-phosphate (R01476, EC 2.7.1.43). Catalysed by glucuronokinase: gkup (112136452).
* Pyridoxal <=> 4-Pyridoxate. Pyridoxal + Oxygen + H2O <=> 4-Pyridoxate + Hydrogen peroxide (R01709, EC 1.2.3.1). Catalysed by aldehyde oxidase: aox6.
* Pyridoxamine <=> Pyridoxal. Pyridoxamine + H2O + Oxygen <=> Pyridoxal + Ammonia + Hydrogen peroxide (R01710, EC 1.4.3.5). Catalysed by pyridoxamine 5'-phosphate oxidase: pnpo (112154412).
* Pyridoxine <=> Pyridoxal. Pyridoxine + Oxygen <=> Pyridoxal + Hydrogen peroxide (R01711, EC 1.4.3.5). Catalysed by pyridoxamine 5'-phosphate oxidase: pnpo.
* L-Threonine <=> Glycine. L-Threonine <=> Glycine + Acetaldehyde (R00751, EC 4.1.2.48). Catalysed by threonine aldolase: tha1 (112153841).
* (S)-Lactate <=> Pyruvate. (S)-Lactate + NAD+ <=> Pyruvate + NADH + H+ (R00703, EC 1.1.1.27). Catalysed by L-lactate dehydrogenase: ldhba (112140371), ldha (112151791), ldhbb (112152922).
* epsilon-Caprolactone <=> 6-Hydroxyhexanoic acid. epsilon-Caprolactone + H2O <=> 6-Hydroxyhexanoic acid (R03751, EC 3.1.1.17). Catalysed by gluconolactonase: rgn.
* 6-Hydroxyhexanoic acid <=> Adipate semialdehyde. 6-Hydroxyhexanoic acid + NADP+ <=> Adipate semialdehyde + NADPH + H+ (R05231, EC 1.1.1.2). Catalysed by alcohol dehydrogenase (NADP+): akr1a1a, akr1a1b.
* 3-Hydroxy-3-(4-methylpent-3-en-1-yl)glutaryl-CoA <=> 7-Methyl-3-oxo-6-octenoyl-CoA. 3-Hydroxy-3-(4-methylpent-3-en-1-yl)glutaryl-CoA <=> 7-Methyl-3-oxo-6-octenoyl-CoA + Acetate (R08090, EC 4.1.3.4). Catalysed by hydroxymethylglutaryl-CoA lyase: hmgcl (112147806), hmgcll1 (112162173).
* 3-Hydroxy-5-methylhex-4-enoyl-CoA <=> 5-Methyl-3-oxo-4-hexenoyl-CoA. 3-Hydroxy-5-methylhex-4-enoyl-CoA + NAD+ <=> 5-Methyl-3-oxo-4-hexenoyl-CoA + NADH + H+ (R08094, EC 1.1.1.35). Catalysed by 3-hydroxyacyl-CoA dehydrogenase: hadh.
* O-Phospho-L-serine <=> 3-Phosphonooxypyruvate. O-Phospho-L-serine + 2-Oxoglutarate <=> 3-Phosphonooxypyruvate + L-Glutamate (R04173, EC 2.6.1.52). Catalysed by phosphoserine aminotransferase: psat1 (112148331).
* Protoanemonin <=> cis-Acetylacrylate. Protoanemonin + H2O <=> cis-Acetylacrylate (R05510, EC 3.1.1.45). Catalysed by carboxymethylenebutenolidase: cmbl (112151296).
* cis-4-Carboxymethylenebut-2-en-4-olide <=> 2-Maleylacetate. cis-4-Carboxymethylenebut-2-en-4-olide + H2O <=> 2-Maleylacetate (R03893, EC 3.1.1.45). Catalysed by carboxymethylenebutenolidase: cmbl.
* Chloroacetaldehyde <=> Chloroacetic acid. Chloroacetaldehyde + NAD+ + H2O <=> Chloroacetic acid + NADH + H+ (R05286, EC 1.2.1.3). Catalysed by aldehyde dehydrogenase (NAD+): 112136362, aldh3a2b, 112151135, aldh16a1.
* trans-3-Chloro-2-propene-1-ol <=> trans-3-Chloroallyl aldehyde. trans-3-Chloro-2-propene-1-ol + NAD+ <=> trans-3-Chloroallyl aldehyde + NADH + H+ (R05233, EC 1.1.1.1). Catalysed by S-(hydroxymethyl)glutathione dehydrogenase / alcohol dehydrogenase: 112141459, 112145284, 112145293, 112145298, 112145309, 112151518.
* trans-3-Chloroallyl aldehyde <=> trans-3-Chloroacrylic acid. trans-3-Chloroallyl aldehyde + H2O <=> trans-3-Chloroacrylic acid + 2 H+ (R05237, EC 1.2.1.3). Catalysed by aldehyde dehydrogenase (NAD+): 112136362, aldh3a2b, 112151135, aldh16a1.
* cis-3-Chloro-2-propene-1-ol <=> cis-3-Chloroallyl aldehyde. cis-3-Chloro-2-propene-1-ol + NAD+ <=> cis-3-Chloroallyl aldehyde + NADH + H+ (R05234, EC 1.1.1.1). Catalysed by S-(hydroxymethyl)glutathione dehydrogenase / alcohol dehydrogenase: 112141459, 112145284, 112145293, 112145298, 112145309, 112151518.
* cis-3-Chloroallyl aldehyde <=> cis-3-Chloroacrylic acid. cis-3-Chloroallyl aldehyde + H2O <=> cis-3-Chloroacrylic acid + 2 H+ (R05238, EC 1.2.1.3). Catalysed by aldehyde dehydrogenase (NAD+): 112136362, aldh3a2b, 112151135, aldh16a1.
* Phenylacetaldehyde <=> Phenylacetic acid. Phenylacetaldehyde + NAD+ + H2O <=> Phenylacetic acid + NADH + H+ (R02536, EC 1.2.1.5). Catalysed by aldehyde dehydrogenase (NAD(P)+): aldh3b4, aldh3b1.
* Phenylacetaldehyde <=> Phenylacetic acid. Phenylacetaldehyde + NADP+ + H2O <=> Phenylacetic acid + NADPH + H+ (R02537, EC 1.2.1.5). Catalysed by aldehyde dehydrogenase (NAD(P)+): aldh3b4, aldh3b1.
* cis-2-Chloro-4-carboxymethylenebut-2-en-1,4-olide <=> 2-Chloromaleylacetate. cis-2-Chloro-4-carboxymethylenebut-2-en-1,4-olide + H2O <=> 2-Chloromaleylacetate (R05511, EC 3.1.1.45). Catalysed by carboxymethylenebutenolidase: cmbl.
* trans-4-Carboxymethylenebut-2-en-4-olide <=> 2-Maleylacetate. trans-4-Carboxymethylenebut-2-en-4-olide + H2O <=> 2-Maleylacetate (R06838, EC 3.1.1.45). Catalysed by carboxymethylenebutenolidase: cmbl.
* 2,5-Dichloro-carboxymethylenebut-2-en-4-olide <=> 2,5-Dichloro-4-oxohex-2-enedioate. 2,5-Dichloro-carboxymethylenebut-2-en-4-olide + H2O <=> 2,5-Dichloro-4-oxohex-2-enedioate (R06835, EC 3.1.1.45). Catalysed by carboxymethylenebutenolidase: cmbl.
* 1-Hydroxymethylnaphthalene <=> 1-Naphthaldehyde. 1-Hydroxymethylnaphthalene + NAD+ <=> 1-Naphthaldehyde + NADH + H+ (R06917, EC 1.1.1.1). Catalysed by S-(hydroxymethyl)glutathione dehydrogenase / alcohol dehydrogenase: 112141459, 112145284, 112145293, 112145298, 112145309, 112151518.
* (2-Naphthyl)methanol <=> 2-Naphthaldehyde. (2-Naphthyl)methanol + NAD+ <=> 2-Naphthaldehyde + NADH + H+ (R06927, EC 1.1.1.1). Catalysed by S-(hydroxymethyl)glutathione dehydrogenase / alcohol dehydrogenase: 112141459, 112145284, 112145293, 112145298, 112145309, 112151518.
* 2,4-Diamino-6-nitrotoluene <=> 4-Acetamido-2-amino-6-nitrotoluene. 2,4-Diamino-6-nitrotoluene + Acetyl-CoA <=> 4-Acetamido-2-amino-6-nitrotoluene + CoA (R08036, EC 2.3.1.5). Catalysed by arylamine N-acetyltransferase: 112160719, 112160720.
* Citronellyl-CoA <=> Geranoyl-CoA. Citronellyl-CoA + Acceptor <=> Geranoyl-CoA + Reduced acceptor (R08089, EC 1.3.99.-). Catalysed by citronellyl-CoA dehydrogenase: zgc:85777 (112136284).
* 5-Fluoromuconolactone <=> 2-Maleylacetate. 5-Fluoromuconolactone + H2O <=> 2-Maleylacetate + Hydrofluoric acid (R08120, EC 3.1.1.45). Catalysed by carboxymethylenebutenolidase: cmbl.
* 4-Fluoromuconolactone <=> 2-Maleylacetate. 4-Fluoromuconolactone + H2O <=> 2-Maleylacetate + Hydrofluoric acid (R08121, EC 3.1.1.45). Catalysed by carboxymethylenebutenolidase: cmbl.
* L-Fucose <=> L-Fucono-1,5-lactone. L-Fucose + NAD+ <=> L-Fucono-1,5-lactone + NADH + H+ (R08926, EC 1.1.1.122). Catalysed by D-threo-aldose 1-dehydrogenase: hsd17b14 (112146040).
* L-Fuconate <=> 2-Dehydro-3-deoxy-L-fuconate. L-Fuconate <=> 2-Dehydro-3-deoxy-L-fuconate + H2O (R03688, EC 4.2.1.68). Catalysed by L-fuconate dehydratase: enosf1 (112151198).
* 2,3,5-Trichlorodienelactone <=> 2,3,5-Trichloromaleylacetate. 2,3,5-Trichlorodienelactone + H2O <=> 2,3,5-Trichloromaleylacetate (R09136, EC 3.1.1.45). Catalysed by carboxymethylenebutenolidase: cmbl.
* 3-Chloro-2-methyldienelactone <=> 3-Chloro-2-methylmaleylacetate. 3-Chloro-2-methyldienelactone + H2O <=> 3-Chloro-2-methylmaleylacetate (R09220, EC 3.1.1.45). Catalysed by carboxymethylenebutenolidase: cmbl.
* 2-Chloro-5-methyl-cis-dienelactone <=> 2-Chloro-5-methylmaleylacetate. 2-Chloro-5-methyl-cis-dienelactone + H2O <=> 2-Chloro-5-methylmaleylacetate (R09222, EC 3.1.1.45). Catalysed by carboxymethylenebutenolidase: cmbl.

[Other genes on the map]
* amacr (112163491): alpha-methylacyl-CoA racemase [K01796; EC 5.1.99.4]
* fuom (112162034): fucose mutarotase [K02431; EC 5.1.3.29]
* pdhx (112152819): dihydrolipoamide dehydrogenase-binding protein of pyruvate dehydrogenase complex [K13997]

[Modules complete in this genome]
* Pentose phosphate pathway (Pentose phosphate cycle) (M00004)
* Pentose phosphate pathway, oxidative phase, glucose-6P => ribulose-5P (M00006)
* Pentose phosphate pathway, non-oxidative phase, fructose-6P => ribose-5P (M00007)
